# Vancomycin resistance - Burkholderia thailandensis E444
KEGG pathway btj01502
Organism: Burkholderia thailandensis E444 (Prokaryotes > Bacteria > Betaproteobacteria > Burkholderia)
Derived from the reference map by orthology, which does not show that the pathway is active here.
Class: Human Diseases > Drug resistance: antimicrobial

[Genes]
  ddpX (BTJ_5670): D-alanyl-D-alanine dipeptidase [K08641; EC 3.4.13.22]
  BTJ_2887: D-alanine--D-alanine ligase family protein [K01921; EC 6.3.2.4]
  alr (BTJ_452): alanine racemase [K01775; EC 5.1.1.1]
  alr (BTJ_3632): alanine racemase [K01775; EC 5.1.1.1]
  murF (BTJ_2881): UDP-N-acetylmuramoyl-tripeptide--D-alanyl-D-alanine ligase family protein [K01929; EC 6.3.2.10]
  mraY (BTJ_2882): phospho-N-acetylmuramoyl-pentapeptide-transferase [K01000; EC 2.7.8.13]
  murG (BTJ_2885): undecaprenyldiphospho-muramoylpentapeptide beta-N-acetylglucosaminyltransferase [K02563; EC 2.4.1.227]
